A KEGG organism pathway
Organism: Salinirubellus salinus (Prokaryotes > Archaea > Methanobacteriota > Salinirubellus) (part 2 of 2)
Derived from the reference map by orthology, which does not show that the pathway is active here.

Further reactions:
* Indoleglycerol phosphate <=> Indole. Indoleglycerol phosphate <=> Indole + D-Glyceraldehyde 3-phosphate (R02340, EC 4.2.1.20). Catalysed by tryptophan synthase alpha chain: trpA; tryptophan synthase beta chain: trpB.
* L-Methionine <=> S-Adenosyl-L-methionine. Orthophosphate + Diphosphate + S-Adenosyl-L-methionine <=> ATP + L-Methionine + H2O (R00177, EC 2.5.1.6). Catalysed by S-adenosylmethionine synthetase: N0B31_06995.
* D-Glucose 1-phosphate <=> dTDP-glucose. dTTP + D-Glucose 1-phosphate <=> Diphosphate + dTDP-glucose (R02328, EC 2.7.7.24). Catalysed by glucose-1-phosphate thymidylyltransferase: N0B31_00760, N0B31_08680, N0B31_11070, N0B31_11430; UDP-N-acetylglucosamine diphosphorylase / glucose-1-phosphate thymidylyltransferase / UDP-N-acetylgalactosamine diphosphorylase / glucosamine-1-phosphate N-acetyltransferase / galactosamine-1-phosphate N-acetyltransferase: N0B31_07295.
* L-Ornithine <=> D-Ornithine (R00672, EC 5.1.1.12). Catalysed by ornithine racemase: N0B31_14630.
* L-Arogenate <=> L-Phenylalanine. L-Arogenate <=> L-Phenylalanine + H2O + CO2 (R00691, EC 4.2.1.51). Catalysed by prephenate dehydratase: pheA.
* trans,trans-Farnesyl diphosphate <=> di-trans,poly-cis-Undecaprenyl diphosphate. trans,trans-Farnesyl diphosphate + 8 Isopentenyl diphosphate <=> di-trans,poly-cis-Undecaprenyl diphosphate + 8 Diphosphate (R06447, EC 2.5.1.31). Catalysed by undecaprenyl diphosphate synthase: N0B31_12265.
* Acetyl-CoA <=> Malonyl-CoA. ATP + Acetyl-CoA + HCO3- <=> ADP + Orthophosphate + Malonyl-CoA (R00742, EC 6.4.1.2). Catalysed by acetyl-CoA/propionyl-CoA/long-chain acyl-CoA carboxylase, biotin carboxylase, biotin carboxyl carrier protein: N0B31_07360; acetyl-CoA/propionyl-CoA carboxylase carboxyl transferase subunit: N0B31_05285, N0B31_07370; acetyl-CoA/propionyl-CoA carboxylase, PccX subunit: N0B31_05290, N0B31_07365.
* Acetaldehyde <=> Acetate. Acetaldehyde + NAD+ + H2O <=> Acetate + NADH + H+ (R00710, EC 1.2.1.3). Catalysed by aldehyde dehydrogenase (NAD+): N0B31_10970, N0B31_11960.
* Acetate <=> Acetyl-CoA. ATP + Acetate + CoA <=> AMP + Diphosphate + Acetyl-CoA (R00235, EC 6.2.1.1). Catalysed by acetyl-CoA synthetase: N0B31_02165, acs (N0B31_03205), N0B31_03215, N0B31_07030, N0B31_13990, N0B31_15205, N0B31_15520, N0B31_16065, N0B31_20330.
* Propanoyl-CoA + Acetyl-CoA <=> 2-Methylacetoacetyl-CoA. Propanoyl-CoA + Acetyl-CoA <=> CoA + 2-Methylacetoacetyl-CoA (R00927, EC 2.3.1.16). Catalysed by acetyl-CoA acyltransferase: N0B31_06590, N0B31_07685.
* Malonyl-CoA <=> Dodecanoyl-[acyl-carrier protein]. Malonyl-CoA + Acetyl-CoA <=> Dodecanoyl-[acyl-carrier protein] (R11671). Catalysed by 3-oxoacyl-[acyl-carrier protein] reductase: N0B31_05280, N0B31_06735, N0B31_10650, fabG (N0B31_14770), fabG (N0B31_17030).
* L-Aspartate <=> Oxaloacetate. L-Aspartate + 2-Oxoglutarate <=> Oxaloacetate + L-Glutamate (R00355, EC 2.6.1.1). Catalysed by aspartate aminotransferase: N0B31_01060, N0B31_02910.
* Glycerone phosphate <=> sn-Glycerol 1-phosphate. sn-Glycerol 1-phosphate + NAD+ <=> Glycerone phosphate + NADH + H+ (R05679, EC 1.1.1.261). Catalysed by glycerol-1-phosphate dehydrogenase [NAD(P)+]: N0B31_00415.
* sn-Glycerol 1-phosphate <=> 3-(O-Geranylgeranyl)-sn-glycerol 1-phosphate. Geranylgeranyl diphosphate + sn-Glycerol 1-phosphate <=> Diphosphate + 3-(O-Geranylgeranyl)-sn-glycerol 1-phosphate (R04158, EC 2.5.1.41). Catalysed by phosphoglycerol geranylgeranyltransferase: N0B31_03390.
* 2,3-Bis-(O-geranylgeranyl)-sn-glycerol 1-phosphate <=> CDP-2,3-bis-(O-geranylgeranyl)-sn-glycerol. CTP + 2,3-Bis-(O-geranylgeranyl)-sn-glycerol 1-phosphate <=> Diphosphate + CDP-2,3-bis-(O-geranylgeranyl)-sn-glycerol (R08966, EC 2.7.7.67). Catalysed by CDP-2,3-bis-(O-geranylgeranyl)-sn-glycerol synthase: N0B31_18800, N0B31_20835.
* CDP-2,3-bis-(O-geranylgeranyl)-sn-glycerol <=> 2,3-Bis-(O-geranylgeranyl)-sn-glycero-1-phospho-L-serine. CDP-2,3-bis-(O-geranylgeranyl)-sn-glycerol + L-Serine <=> CMP + 2,3-Bis-(O-geranylgeranyl)-sn-glycero-1-phospho-L-serine (R10255, EC 2.7.8.38). Catalysed by archaetidylserine synthase: N0B31_02875.
* 2,3-Bis-(O-geranylgeranyl)-sn-glycerol 1-phosphate <=> 2,3-Bis-(O-phytanyl)-sn-glycerol 1-phosphate. 2,3-Bis-(O-phytanyl)-sn-glycerol 1-phosphate + 8 NAD+ <=> 2,3-Bis-(O-geranylgeranyl)-sn-glycerol 1-phosphate + 8 NADH + 8 H+ (R10325, EC 1.3.1.101). Catalysed by digeranylgeranylglycerophospholipid reductase: N0B31_03370.
* 2,3-Bis-(O-geranylgeranyl)-sn-glycerol 1-phosphate <=> 2,3-Bis-(O-phytanyl)-sn-glycerol 1-phosphate. 2,3-Bis-(O-phytanyl)-sn-glycerol 1-phosphate + 8 NADP+ <=> 2,3-Bis-(O-geranylgeranyl)-sn-glycerol 1-phosphate + 8 NADPH + 8 H+ (R10326, EC 1.3.1.101). Catalysed by digeranylgeranylglycerophospholipid reductase: N0B31_03370.
* 2,3-Bis-(O-geranylgeranyl)-sn-glycerol 1-phosphate <=> 2,3-Bis-(O-phytanyl)-sn-glycerol 1-phosphate. 2,3-Bis-(O-phytanyl)-sn-glycerol 1-phosphate + Acceptor <=> 2,3-Bis-(O-geranylgeranyl)-sn-glycerol 1-phosphate + Reduced acceptor (R10331, EC 1.3.7.11). Catalysed by digeranylgeranylglycerophospholipid reductase: N0B31_03370.
* Glycerone phosphate <=> sn-Glycerol 1-phosphate. sn-Glycerol 1-phosphate + NADP+ <=> Glycerone phosphate + NADPH + H+ (R05680, EC 1.1.1.261). Catalysed by glycerol-1-phosphate dehydrogenase [NAD(P)+]: N0B31_00415.
* Pyruvate <=> Phosphoenolpyruvate. ATP + Pyruvate + H2O <=> AMP + Phosphoenolpyruvate + Orthophosphate (R00199, EC 2.7.9.2). Catalysed by pyruvate, water dikinase: ppsA (N0B31_01270).
* Pyruvate <=> Phosphoenolpyruvate. ATP + Pyruvate <=> ADP + Phosphoenolpyruvate (R00200, EC 2.7.1.40). Catalysed by pyruvate kinase: pyk (N0B31_03415).
* Pyruvate <=> Acetyl-CoA. Pyruvate + CoA + NAD+ <=> Acetyl-CoA + CO2 + NADH + H+ (R00209, EC 1.2.1.104). Catalysed by pyruvate dehydrogenase E1 component subunit alpha: N0B31_09755, N0B31_11745, pdhA (N0B31_15610); pyruvate dehydrogenase E1 component subunit beta: N0B31_15605; dihydrolipoyl dehydrogenase: lpdA; pyruvate dehydrogenase E2 component (dihydrolipoyllysine-residue acetyltransferase): N0B31_15600.
* Pyruvate <=> Acetyl-CoA. 2 Reduced ferredoxin + Acetyl-CoA + CO2 + 2 H+ <=> 2 Oxidized ferredoxin + Pyruvate + CoA (R01196, EC 1.2.7.1, 1.2.7.11). Catalysed by pyruvate ferredoxin oxidoreductase alpha subunit: N0B31_10125, N0B31_14795; pyruvate ferredoxin oxidoreductase beta subunit: N0B31_10130, N0B31_14800; 2-oxoglutarate/2-oxoacid ferredoxin oxidoreductase subunit alpha: N0B31_06615; 2-oxoglutarate/2-oxoacid ferredoxin oxidoreductase subunit beta: N0B31_06610.
* Feruloyl-CoA <=> 4-Hydroxy-3-methoxyphenyl-beta-hydroxypropanoyl-CoA. Feruloyl-CoA + H2O <=> 4-Hydroxy-3-methoxyphenyl-beta-hydroxypropanoyl-CoA (R05772, EC 4.1.2.61). Catalysed by feruloyl-CoA hydratase/lyase: N0B31_20345.
* 4-Hydroxy-3-methoxyphenyl-beta-hydroxypropanoyl-CoA <=> 4-Hydroxy-3-methoxy-benzaldehyde. 4-Hydroxy-3-methoxyphenyl-beta-hydroxypropanoyl-CoA <=> 4-Hydroxy-3-methoxy-benzaldehyde + Acetyl-CoA (R05773, EC 4.1.2.61). Catalysed by feruloyl-CoA hydratase/lyase: N0B31_20345.
* Sinapyl alcohol <=> Syringyl lignin (R03919, EC 1.11.1.21). Catalysed by catalase-peroxidase: katG (N0B31_17935).
* L-Tyrosine <=> 3-(4-Hydroxyphenyl)pyruvate. L-Tyrosine + 2-Oxoglutarate <=> 3-(4-Hydroxyphenyl)pyruvate + L-Glutamate (R00734, EC 2.6.1.1, 2.6.1.9). Catalysed by aspartate aminotransferase: N0B31_01060, N0B31_02910; histidinol-phosphate aminotransferase: hisC.
* L-Tyrosine <=> Tyramine. L-Tyrosine <=> Tyramine + CO2 (R00736, EC 4.1.1.25). Catalysed by tyrosine decarboxylase / aspartate 1-decarboxylase: mfnA.
* Coniferyl alcohol <=> Guaiacyl lignin (R02596, EC 1.11.1.21). Catalysed by catalase-peroxidase: katG.
* 4-Coumaryl alcohol <=> p-Hydroxyphenyl lignin (R04007, EC 1.11.1.21). Catalysed by catalase-peroxidase: katG.
* Diacetyl <=> (S)-Acetoin. Diacetyl + NADH + H+ <=> (S)-Acetoin + NAD+ (R09078, EC 1.1.1.304). Catalysed by meso-butanediol dehydrogenase / (S,S)-butanediol dehydrogenase / diacetyl reductase: N0B31_20850.
* (R)-2-Hydroxybutane-1,2,4-tricarboxylate <=> (Z)-But-1-ene-1,2,4-tricarboxylate. (R)-2-Hydroxybutane-1,2,4-tricarboxylate <=> (Z)-But-1-ene-1,2,4-tricarboxylate + H2O (R03444, EC 4.2.1.114). Catalysed by methanogen homoaconitase large subunit: N0B31_20520.
* 2-Oxoglutarate <=> Succinyl-CoA. 2 Reduced ferredoxin + Succinyl-CoA + CO2 + 2 H+ <=> 2 Oxidized ferredoxin + 2-Oxoglutarate + CoA (R01197, EC 1.2.7.11, 1.2.7.3). Catalysed by 2-oxoglutarate/2-oxoacid ferredoxin oxidoreductase subunit alpha: N0B31_06615; 2-oxoglutarate/2-oxoacid ferredoxin oxidoreductase subunit beta: N0B31_06610.
* 2-Oxoglutarate <=> Succinyl-CoA. 2-Oxoglutarate + CoA + NAD+ <=> Succinyl-CoA + CO2 + NADH + H+ (R08549, EC 1.2.1.105). Catalysed by dihydrolipoyl dehydrogenase: lpdA.
* L-Glutamate + L-Aspartate 4-semialdehyde <=> 2-Oxoglutarate + L-2,4-Diaminobutanoate (R06977, EC 2.6.1.76). Catalysed by diaminobutyrate-2-oxoglutarate transaminase: N0B31_20225.
* Heme <=> Heme O. Heme + H2O + trans,trans-Farnesyl diphosphate <=> Heme O + Diphosphate (R07411, EC 2.5.1.141). Catalysed by heme o synthase: cyoE (N0B31_03110).
* Heme O <=> Heme A. Heme O + H2O + 2 Acceptor <=> Heme A + 2 Reduced acceptor (R07412, EC 1.17.99.9). Catalysed by heme a synthase: N0B31_04830.
* 3-Phospho-D-glycerate <=> 3-Phospho-D-glyceroyl phosphate. ATP + 3-Phospho-D-glycerate <=> ADP + 3-Phospho-D-glyceroyl phosphate (R01512, EC 2.7.2.3). Catalysed by phosphoglycerate kinase: N0B31_07210.
* 3-Phospho-D-glycerate <=> 3-Phosphonooxypyruvate. 3-Phospho-D-glycerate + NAD+ <=> 3-Phosphonooxypyruvate + NADH + H+ (R01513, EC 1.1.1.95). Catalysed by D-3-phosphoglycerate dehydrogenase / 2-oxoglutarate reductase: serA (N0B31_13300).
* L-Serine <=> Pyruvate. L-Serine <=> Pyruvate + Ammonia (R00220, EC 4.3.1.19). Catalysed by threonine dehydratase: ilvA (N0B31_15670), ilvA (N0B31_21005).
* L-Serine <=> O-Phospho-L-serine. O-Phospho-L-serine + H2O <=> L-Serine + Orthophosphate (R00582, EC 3.1.3.3). Catalysed by phosphoserine phosphatase: serB (N0B31_18555).
* L-Cystathionine <=> L-Cysteine. L-Cystathionine + H2O <=> L-Cysteine + Ammonia + 2-Oxobutanoate (R01001, EC 4.4.1.1). Catalysed by cystathionine gamma-lyase: N0B31_01540.
* 2-(2'-Methylthio)ethylmalic acid <=> 3-(2'-Methylthio)ethylmalic acid (R08620, EC 4.2.1.170). Catalysed by 3-isopropylmalate/(R)-2-methylmalate dehydratase large subunit: leuC, N0B31_20620.
* 2-Oxo-5-methylthiopentanoic acid <=> Homomethionine. 2-Oxo-5-methylthiopentanoic acid + L-Amino acid <=> Homomethionine + 2-Oxo acid (R08622, EC 2.6.1.-). Catalysed by branched-chain amino acid aminotransferase: N0B31_00740, N0B31_12060.
* L-Homocysteine <=> L-Methionine. 5-Methyltetrahydropteroyltri-L-glutamate + L-Homocysteine <=> Tetrahydropteroyltri-L-glutamate + L-Methionine (R04405, EC 2.1.1.14). Catalysed by 5-methyltetrahydropteroyltriglutamate--homocysteine methyltransferase: N0B31_05820, N0B31_05825.
* D-Glycerate <=> 2-Phospho-D-glycerate. D-Glycerate + ATP <=> 2-Phospho-D-glycerate + ADP (R08572, EC 2.7.1.165). Catalysed by glycerate 2-kinase: N0B31_00650.
* 2-Phospho-D-glycerate <=> Phosphoenolpyruvate. 2-Phospho-D-glycerate <=> Phosphoenolpyruvate + H2O (R00658, EC 4.2.1.11). Catalysed by enolase 1/2/3: eno (N0B31_06115).
* 2-Phospho-D-glycerate <=> 3-Phospho-D-glycerate (R01518, EC 5.4.2.12). Catalysed by 2,3-bisphosphoglycerate-independent phosphoglycerate mutase: gpmI (N0B31_03910).
* Ammonia <=> Carbamoyl phosphate. ATP + Ammonia + HCO3- <=> ADP + Carbamoyl phosphate + H2O (R00150, EC 2.7.2.2). Catalysed by carbamate kinase: arcC (N0B31_00270), arcC (N0B31_21400).
* Ammonia <=> L-Glutamine. L-Glutamine + H2O <=> L-Glutamate + Ammonia (R00256, EC 3.5.1.2, 6.3.5.5). Catalysed by carbamoyl-phosphate synthase large subunit: carB; carbamoyl-phosphate synthase small subunit: carA; phosphoribosylformylglycinamidine synthase subunit PurQ / glutaminase: purQ (N0B31_11830).
* ATP + Glycerol <=> ADP + sn-Glycerol 3-phosphate (R00847, EC 2.7.1.30). Catalysed by glycerol kinase: glpK (N0B31_08695).
* Links D-Glyceraldehyde and D-Glycerate. D-Glyceraldehyde + NAD+ + H2O <=> D-Glycerate + NADH + H+ (R01752, EC 1.2.1.3). Catalysed by aldehyde dehydrogenase (NAD+): N0B31_10970, N0B31_11960.
* Phosphatidylserine <=> Phosphatidylethanolamine. Phosphatidylserine <=> Phosphatidylethanolamine + CO2 (R02055, EC 4.1.1.65). Catalysed by phosphatidylserine decarboxylase: N0B31_12740.
* ADP <=> ATP. ATP + NDP <=> ADP + Nucleoside triphosphate (R00331, EC 2.7.4.6). Catalysed by nucleoside-diphosphate kinase: ndk (N0B31_05780).
* sn-Glycerol 3-phosphate <=> Glycerone phosphate. sn-Glycerol 3-phosphate + FAD <=> Glycerone phosphate + FADH2 (R00848, EC 1.1.5.3). Catalysed by glycerol-3-phosphate dehydrogenase: N0B31_08705.
* D-Fructose 1,6-bisphosphate <=> Glycerone phosphate + D-Glyceraldehyde 3-phosphate (R01068, EC 4.1.2.13). Catalysed by fructose-bisphosphate aldolase, class I: N0B31_03645; fructose-bisphosphate aldolase / 2-amino-3,7-dideoxy-D-threo-hept-6-ulosonate synthase: N0B31_02060.
* D-Glyceraldehyde 3-phosphate <=> Glycerone phosphate (R01015, EC 5.3.1.1). Catalysed by triosephosphate isomerase (TIM): tpiA (N0B31_05485).
* D-Glyceraldehyde 3-phosphate <=> 3-Phospho-D-glyceroyl phosphate. D-Glyceraldehyde 3-phosphate + Orthophosphate + NAD+ <=> 3-Phospho-D-glyceroyl phosphate + NADH + H+ (R01061, EC 1.2.1.59). Catalysed by glyceraldehyde-3-phosphate dehydrogenase (NAD(P)+) (phosphorylating): N0B31_18960.
* D-Glyceraldehyde 3-phosphate <=> 3-Phospho-D-glyceroyl phosphate. D-Glyceraldehyde 3-phosphate + Orthophosphate + NADP+ <=> 3-Phospho-D-glyceroyl phosphate + NADPH + H+ (R01063, EC 1.2.1.59). Catalysed by glyceraldehyde-3-phosphate dehydrogenase (NAD(P)+) (phosphorylating): N0B31_18960.
* D-Ribose 5-phosphate <=> 5-Phospho-alpha-D-ribose 1-diphosphate. ATP + D-Ribose 5-phosphate <=> AMP + 5-Phospho-alpha-D-ribose 1-diphosphate (R01049, EC 2.7.6.1). Catalysed by ribose-phosphate pyrophosphokinase: prs (N0B31_13365).
* D-Ribose 5-phosphate <=> D-Ribulose 5-phosphate (R01056, EC 5.3.1.6). Catalysed by ribose 5-phosphate isomerase A: rpiA (N0B31_13870).
* D-Fructose 6-phosphate <=> D-Fructose 1,6-bisphosphate. D-Fructose 1,6-bisphosphate + H2O <=> D-Fructose 6-phosphate + Orthophosphate (R00762, EC 3.1.3.11). Catalysed by fructose-1,6-bisphosphatase I: N0B31_03650.
* L-Aspartate 4-semialdehyde + 6-Deoxy-5-ketofructose 1-phosphate <=> 2-Amino-3,7-dideoxy-D-threo-hept-6-ulosonic acid. L-Aspartate 4-semialdehyde + 6-Deoxy-5-ketofructose 1-phosphate <=> 2-Amino-3,7-dideoxy-D-threo-hept-6-ulosonic acid + Hydroxypyruvaldehyde phosphate (R08568, EC 2.2.1.10). Catalysed by fructose-bisphosphate aldolase / 2-amino-3,7-dideoxy-D-threo-hept-6-ulosonate synthase: N0B31_02060.
* 2-Amino-3,7-dideoxy-D-threo-hept-6-ulosonic acid <=> 3-Dehydroquinate. 2-Amino-3,7-dideoxy-D-threo-hept-6-ulosonic acid + H2O + NAD+ <=> 3-Dehydroquinate + Ammonia + NADH + H+ (R08569, EC 1.4.1.24). Catalysed by 3-dehydroquinate synthase II: N0B31_00465.
* 2-Oxoadipate <=> Glutaryl-CoA. 2-Oxoadipate + CoA + NAD+ <=> Glutaryl-CoA + CO2 + NADH + H+ (R01933, EC 1.2.1.-). Catalysed by dihydrolipoyl dehydrogenase: lpdA.
* Glutaryl-CoA <=> Crotonoyl-CoA. Glutaryl-CoA + Electron-transferring flavoprotein <=> Crotonoyl-CoA + Reduced electron-transferring flavoprotein + CO2 (R02488, EC 1.3.8.6). Catalysed by glutaryl-CoA dehydrogenase: N0B31_13785.
* Indole <=> L-Tryptophan. L-Serine + Indole <=> L-Tryptophan + H2O (R00674, EC 4.2.1.20). Catalysed by tryptophan synthase alpha chain: trpA; tryptophan synthase beta chain: trpB.
* L-Arginine <=> Urea + L-Ornithine. L-Arginine + H2O <=> L-Ornithine + Urea (R00551, EC 3.5.3.1). Catalysed by arginase: rocF (N0B31_07630).
* L-Arginine <=> Agmatine. L-Arginine <=> Agmatine + CO2 (R00566, EC 4.1.1.19). Catalysed by arginine decarboxylase: N0B31_12315.
* Agmatine <=> Putrescine. Agmatine + H2O <=> Putrescine + Urea (R01157, EC 3.5.3.11). Catalysed by agmatinase: speB (N0B31_04075).
* Propanoyl-CoA <=> (S)-Methylmalonyl-CoA. ATP + Propanoyl-CoA + HCO3- <=> ADP + Orthophosphate + (S)-Methylmalonyl-CoA (R01859, EC 6.4.1.3). Catalysed by acetyl-CoA/propionyl-CoA/long-chain acyl-CoA carboxylase, biotin carboxylase, biotin carboxyl carrier protein: N0B31_07360; acetyl-CoA/propionyl-CoA carboxylase carboxyl transferase subunit: N0B31_05285, N0B31_07370; acetyl-CoA/propionyl-CoA carboxylase, PccX subunit: N0B31_05290, N0B31_07365.
* Prephenate <=> 3-(4-Hydroxyphenyl)pyruvate. Prephenate + NAD+ <=> 3-(4-Hydroxyphenyl)pyruvate + CO2 + NADH + H+ (R01728, EC 1.3.1.12). Catalysed by prephenate dehydrogenase: N0B31_07105.
* Isocitrate <=> Oxalosuccinate. Isocitrate + NADP+ <=> Oxalosuccinate + NADPH + H+ (R01899, EC 1.1.1.42). Catalysed by isocitrate dehydrogenase: icd (N0B31_05030).
* Oxalosuccinate <=> 2-Oxoglutarate. Oxalosuccinate <=> 2-Oxoglutarate + CO2 (R00268, EC 1.1.1.42). Catalysed by isocitrate dehydrogenase: icd.
* (S)-Malate <=> Fumarate. (S)-Malate <=> Fumarate + H2O (R01082, EC 4.2.1.2). Catalysed by fumarate hydratase, class II: N0B31_03405.
* D-Glucose 1-phosphate <=> alpha-D-Glucose 6-phosphate (R00959, EC 5.4.2.2). Catalysed by phosphomannomutase / phosphoglucomutase: glmM.
* alpha-D-Glucose 6-phosphate <=> beta-D-Glucose 6-phosphate (R02739, EC 5.3.1.9). Catalysed by glucose-6-phosphate isomerase: N0B31_12475.
* 6-Phospho-D-gluconate <=> D-Ribulose 5-phosphate. 6-Phospho-D-gluconate + NADP+ <=> D-Ribulose 5-phosphate + CO2 + NADPH + H+ (R01528, EC 1.1.1.44). Catalysed by 6-phosphogluconate dehydrogenase: gnd (N0B31_16415).
* 6-Phospho-D-gluconate <=> D-Ribulose 5-phosphate. 6-Phospho-D-gluconate + NAD+ <=> D-Ribulose 5-phosphate + CO2 + NADH + H+ (R10221, EC 1.1.1.343). Catalysed by 6-phosphogluconate dehydrogenase: gnd.
* beta-D-Glucose 6-phosphate <=> D-Glucono-1,5-lactone 6-phosphate. beta-D-Glucose 6-phosphate + NAD+ <=> D-Glucono-1,5-lactone 6-phosphate + NADH + H+ (R10907, EC 1.1.1.388). Catalysed by NAD+ dependent glucose-6-phosphate dehydrogenase: N0B31_17210.
* alpha-D-Glucose 6-phosphate <=> beta-D-Fructose 6-phosphate (R02740, EC 5.3.1.9). Catalysed by glucose-6-phosphate isomerase: N0B31_12475.
* alpha-D-Glucose 6-phosphate <=> D-Fructose 6-phosphate (R13199, EC 5.3.1.9). Catalysed by glucose-6-phosphate isomerase: N0B31_12475.
* D-Glucose 1-phosphate <=> D-Glucose 6-phosphate (R08639, EC 5.4.2.2). Catalysed by phosphomannomutase / phosphoglucomutase: glmM.
* D-Glucose 6-phosphate <=> D-Glucose. ATP + D-Glucose <=> ADP + D-Glucose 6-phosphate (R00299, EC 2.7.1.2). Catalysed by glucokinase: N0B31_03410.
* D-Glucose <=> D-Glucono-1,5-lactone. D-Glucose + Quinone <=> D-Glucono-1,5-lactone + Hydroquinone (R00305, EC 1.1.5.9). Catalysed by glucose dehydrogenase: N0B31_05585, N0B31_15790.
* D-Glucose 6-phosphate <=> D-Fructose 6-phosphate (R00771, EC 5.3.1.9). Catalysed by glucose-6-phosphate isomerase: N0B31_12475.
* 1D-myo-Inositol 3-phosphate <=> myo-Inositol. 1D-myo-Inositol 3-phosphate + H2O <=> myo-Inositol + Orthophosphate (R01187, EC 3.1.3.25). Catalysed by myo-inositol-1(or 4)-monophosphatase: N0B31_07505.
* L-Homoserine <=> O-Succinyl-L-homoserine. Succinyl-CoA + L-Homoserine <=> CoA + O-Succinyl-L-homoserine (R01777, EC 2.3.1.46). Catalysed by homoserine O-acetyltransferase/O-succinyltransferase: metX (N0B31_18540).
* Succinate <=> Succinyl-CoA. ATP + Succinate + CoA <=> ADP + Orthophosphate + Succinyl-CoA (R00405, EC 6.2.1.5). Catalysed by succinyl-CoA synthetase alpha subunit: sucD (N0B31_07395); succinyl-CoA synthetase beta subunit: sucC (N0B31_07390).
* Succinate <=> Fumarate. Quinone + Succinate <=> Hydroquinone + Fumarate (R02164, EC 1.3.5.1). Catalysed by succinate dehydrogenase flavoprotein subunit: N0B31_07305, N0B31_09710; succinate dehydrogenase iron-sulfur subunit: N0B31_07310; succinate dehydrogenase cytochrome b subunit: sdhC (N0B31_07320); succinate dehydrogenase membrane anchor subunit: N0B31_07315.
* Succinate <=> Succinyl-CoA. Succinyl-CoA + Acetate <=> Acetyl-CoA + Succinate (R10343, EC 2.8.3.18). Catalysed by succinyl-CoA:acetate CoA-transferase: N0B31_11005, N0B31_20440.
* L-Threonine <=> Glycine. L-Threonine <=> Glycine + Acetaldehyde (R00751, EC 4.1.2.48). Catalysed by threonine aldolase: N0B31_17995.
* L-Threonine <=> 2-Oxobutanoate. L-Threonine <=> 2-Oxobutanoate + Ammonia (R00996, EC 4.3.1.19). Catalysed by threonine dehydratase: ilvA.
* beta-Citronellol <=> (R)-(+)-Citronellal. beta-Citronellol + NAD+ <=> (R)-(+)-Citronellal + NADH + H+ (R10125, EC 1.1.1.-). Catalysed by citronellol/citronellal dehydrogenase: N0B31_07290.
* Penicillin <=> 6-Aminopenicillanate. Penicillin + H2O <=> Carboxylate + 6-Aminopenicillanate (R02170, EC 3.5.1.11). Catalysed by penicillin G amidase: N0B31_06350.
* AMP <=> ADP. ATP + AMP <=> 2 ADP (R00127, EC 2.7.4.3). Catalysed by adenylate kinase: N0B31_09150, N0B31_14790; adenylate kinase: N0B31_05515.
* IMP <=> 1-(5'-Phosphoribosyl)-5-formamido-4-imidazolecarboxamide. IMP + H2O <=> 1-(5'-Phosphoribosyl)-5-formamido-4-imidazolecarboxamide (R01127, EC 3.5.4.10). Catalysed by IMP cyclohydrolase: N0B31_15430.
* IMP <=> Xanthosine 5'-phosphate. IMP + NAD+ + H2O <=> Xanthosine 5'-phosphate + NADH + H+ (R01130, EC 1.1.1.205). Catalysed by IMP dehydrogenase: guaB (N0B31_05420).
* Xanthosine 5'-phosphate <=> Xanthosine. Xanthosine 5'-phosphate + H2O <=> Xanthosine + Orthophosphate (R02719, EC 3.1.3.5). Catalysed by 5'/3'-nucleotidase: N0B31_04915, surE (N0B31_07095).
* L-Asparagine <=> L-Aspartate. L-Asparagine + H2O <=> L-Aspartate + Ammonia (R00485, EC 3.5.1.1). Catalysed by L-asparaginase / beta-aspartyl-peptidase: N0B31_05025.
* L-Asparagine <=> L-Aspartate. ATP + L-Aspartate + L-Glutamine + H2O <=> AMP + Diphosphate + L-Asparagine + L-Glutamate (R00578, EC 6.3.5.4). Catalysed by asparagine synthase (glutamine-hydrolysing): asnB (N0B31_19965).
* N-Acetylornithine <=> L-Ornithine. N-Acetylornithine + H2O <=> Acetate + L-Ornithine (R00669, EC 3.5.1.16). Catalysed by acetylornithine deacetylase: N0B31_13615.
* Ethanol <=> Acetaldehyde. Ethanol + NAD+ <=> Acetaldehyde + NADH + H+ (R00754, EC 1.1.1.1). Catalysed by alcohol dehydrogenase: N0B31_11850, N0B31_12000, N0B31_19525.
* 5-Phosphoribosylamine <=> 5-Phospho-alpha-D-ribose 1-diphosphate. 5-Phosphoribosylamine + Diphosphate + L-Glutamate <=> L-Glutamine + 5-Phospho-alpha-D-ribose 1-diphosphate + H2O (R01072, EC 2.4.2.14). Catalysed by amidophosphoribosyltransferase: purF (N0B31_07705).
* L-Leucine <=> 4-Methyl-2-oxopentanoate. L-Leucine + 2-Oxoglutarate <=> 4-Methyl-2-oxopentanoate + L-Glutamate (R01090, EC 2.6.1.42). Catalysed by branched-chain amino acid aminotransferase: N0B31_00740, N0B31_12060.
* Butanoyl-CoA <=> Crotonoyl-CoA. Butanoyl-CoA + FAD <=> FADH2 + Crotonoyl-CoA (R01175, EC 1.3.8.7). Catalysed by acyl-CoA dehydrogenase: N0B31_05130, N0B31_06705, N0B31_15310, N0B31_16105, N0B31_19505, N0B31_20430, N0B31_20660.
* beta-D-Glucose <=> beta-D-Glucose 6-phosphate. ATP + beta-D-Glucose <=> ADP + beta-D-Glucose 6-phosphate (R01600, EC 2.7.1.2). Catalysed by glucokinase: N0B31_03410.
* alpha-D-Glucose <=> alpha-D-Glucose 6-phosphate. ATP + alpha-D-Glucose <=> ADP + alpha-D-Glucose 6-phosphate (R01786, EC 2.7.1.2). Catalysed by glucokinase: N0B31_03410.
* Long-chain acyl-CoA <=> Long-chain alcohol. Long-chain acyl-CoA + 2 NADPH + 2 H+ <=> Long-chain alcohol + 2 NADP+ + CoA (R10104, EC 1.2.1.84). Catalysed by alcohol-forming fatty acyl-CoA reductase: N0B31_08785.
* (S)-3-Hydroxybutanoyl-CoA <=> Crotonoyl-CoA. (S)-3-Hydroxybutanoyl-CoA <=> Crotonoyl-CoA + H2O (R03026, EC 4.2.1.150). Catalysed by short-chain-enoyl-CoA hydratase: N0B31_03090.
* (S)-2-Methylbutanoyl-CoA <=> 2-Methylbut-2-enoyl-CoA. (S)-2-Methylbutanoyl-CoA + Acceptor <=> 2-Methylbut-2-enoyl-CoA + Reduced acceptor (R03172, EC 1.3.8.7). Catalysed by acyl-CoA dehydrogenase: N0B31_05130, N0B31_06705, N0B31_15310, N0B31_16105, N0B31_19505, N0B31_20430, N0B31_20660.
* (S,S)-Butane-2,3-diol <=> (S)-Acetoin. (S,S)-Butane-2,3-diol + NAD+ <=> (S)-Acetoin + NADH + H+ (R03707, EC 1.1.1.76). Catalysed by meso-butanediol dehydrogenase / (S,S)-butanediol dehydrogenase / diacetyl reductase: N0B31_20850.
* 5-Phosphoribosylamine <=> 5'-Phosphoribosylglycinamide. ATP + 5-Phosphoribosylamine + Glycine <=> ADP + Orthophosphate + 5'-Phosphoribosylglycinamide (R04144, EC 6.3.4.13). Catalysed by phosphoribosylamine---glycine ligase: purD (N0B31_05700), N0B31_06495, N0B31_06500.
* 5'-Phosphoribosylglycinamide <=> 5'-Phosphoribosyl-N-formylglycinamide. 10-Formyltetrahydrofolate + 5'-Phosphoribosylglycinamide <=> Tetrahydrofolate + 5'-Phosphoribosyl-N-formylglycinamide (R04325, EC 2.1.2.2). Catalysed by phosphoribosylglycinamide/phosphoribosylaminoimidazolecarboxamide formyltransferase: purH (N0B31_02000).
* 5'-Phosphoribosyl-N-formylglycinamide <=> 2-(Formamido)-N1-(5'-phosphoribosyl)acetamidine. ATP + 5'-Phosphoribosyl-N-formylglycinamide + L-Glutamine + H2O <=> ADP + Orthophosphate + 2-(Formamido)-N1-(5'-phosphoribosyl)acetamidine + L-Glutamate (R04463, EC 6.3.5.3). Catalysed by phosphoribosylformylglycinamidine synthase subunit PurS: purS (N0B31_11825); phosphoribosylformylglycinamidine synthase subunit PurQ / glutaminase: purQ; phosphoribosylformylglycinamidine synthase subunit PurL: purL (N0B31_04630).
* 2-(Formamido)-N1-(5'-phosphoribosyl)acetamidine <=> Aminoimidazole ribotide. ATP + 2-(Formamido)-N1-(5'-phosphoribosyl)acetamidine <=> ADP + Orthophosphate + Aminoimidazole ribotide (R04208, EC 6.3.3.1). Catalysed by phosphoribosylformylglycinamidine cyclo-ligase: purM (N0B31_08575).
* Aminoimidazole ribotide <=> 5-Carboxyamino-1-(5-phospho-D-ribosyl)imidazole. ATP + Aminoimidazole ribotide + HCO3- <=> ADP + Orthophosphate + 5-Carboxyamino-1-(5-phospho-D-ribosyl)imidazole (R07404, EC 6.3.4.18). Catalysed by 5-(carboxyamino)imidazole ribonucleotide synthase: N0B31_02930.
* 5-Carboxyamino-1-(5-phospho-D-ribosyl)imidazole <=> 1-(5-Phospho-D-ribosyl)-5-amino-4-imidazolecarboxylate (R07405, EC 5.4.99.18). Catalysed by 5-(carboxyamino)imidazole ribonucleotide mutase: purE (N0B31_02945).
* 1-(5-Phospho-D-ribosyl)-5-amino-4-imidazolecarboxylate <=> 1-(5'-Phosphoribosyl)-5-amino-4-(N-succinocarboxamide)-imidazole. ATP + 1-(5-Phospho-D-ribosyl)-5-amino-4-imidazolecarboxylate + L-Aspartate <=> ADP + Orthophosphate + 1-(5'-Phosphoribosyl)-5-amino-4-(N-succinocarboxamide)-imidazole (R04591, EC 6.3.2.6). Catalysed by phosphoribosylaminoimidazole-succinocarboxamide synthase: N0B31_11810.
* 1-(5'-Phosphoribosyl)-5-amino-4-(N-succinocarboxamide)-imidazole <=> 1-(5'-Phosphoribosyl)-5-amino-4-imidazolecarboxamide. 1-(5'-Phosphoribosyl)-5-amino-4-(N-succinocarboxamide)-imidazole <=> Fumarate + 1-(5'-Phosphoribosyl)-5-amino-4-imidazolecarboxamide (R04559, EC 4.3.2.2). Catalysed by adenylosuccinate lyase: purB (N0B31_02005).
* 1-(5'-Phosphoribosyl)-5-amino-4-imidazolecarboxamide <=> 1-(5'-Phosphoribosyl)-5-formamido-4-imidazolecarboxamide. 10-Formyltetrahydrofolate + 1-(5'-Phosphoribosyl)-5-amino-4-imidazolecarboxamide <=> Tetrahydrofolate + 1-(5'-Phosphoribosyl)-5-formamido-4-imidazolecarboxamide (R04560, EC 2.1.2.3). Catalysed by phosphoribosylglycinamide/phosphoribosylaminoimidazolecarboxamide formyltransferase: purH.
* Homoisocitrate <=> (Z)-But-1-ene-1,2,4-tricarboxylate. Homoisocitrate <=> (Z)-But-1-ene-1,2,4-tricarboxylate + H2O (R04371, EC 4.2.1.114). Catalysed by methanogen homoaconitase large subunit: N0B31_20520.
* meso-2,3-Butanediol <=> (R)-Acetoin. meso-2,3-Butanediol + NAD+ <=> (R)-Acetoin + NADH + H+ (R10505, EC 1.1.1.-). Catalysed by meso-butanediol dehydrogenase / (S,S)-butanediol dehydrogenase / diacetyl reductase: N0B31_20850.
* Very-long-chain acyl-CoA <=> Very-long-chain alpha-carboxyacyl-CoA. ATP + Very-long-chain acyl-CoA + HCO3- <=> ADP + Orthophosphate + Very-long-chain alpha-carboxyacyl-CoA (R13256, EC 6.4.1.-). Catalysed by acetyl-CoA/propionyl-CoA/long-chain acyl-CoA carboxylase, biotin carboxylase, biotin carboxyl carrier protein: N0B31_07360.
* Links UDP-glucose and UDP-6-sulfoquinovose. UDP-glucose + Sulfite <=> UDP-6-sulfoquinovose + H2O (R05775, EC 3.13.1.1). Catalysed by UDP-sulfoquinovose synthase: N0B31_11245.
* Prephytoene diphosphate <=> all-trans-Phytoene + Diphosphate (R07270, EC 2.5.1.32). Catalysed by 15-cis-phytoene synthase: N0B31_09220.
* Enzyme N6-(dihydrolipoyl)lysine + NAD+ <=> Enzyme N6-(lipoyl)lysine + NADH + H+ (R07618, EC 1.8.1.4). Catalysed by dihydrolipoyl dehydrogenase: lpdA.

Other genes on the map:
* N0B31_18440: acetylglutamate/acetylaminoadipate kinase [K05828; EC 2.7.2.17, 2.7.2.19]
* argC (N0B31_18445): N-acetyl-gamma-glutamyl-phosphate reductase [K05829; EC 1.2.1.103, 1.2.1.106]
* N0B31_18435: aspartate aminotransferase family protein [K05830; EC 2.6.1.118, 2.6.1.124]
* N0B31_09205: TIGR00300 family protein [K28013; EC 4.3.1.12]

Name of this pathway: Biosynthesis of secondary metabolites - Salinirubellus salinus
KEGG pathway ssai01110

Modules complete in this genome:
* Valine/isoleucine biosynthesis, pyruvate => valine / 2-oxobutanoate => isoleucine (M00019)
* Cysteine biosynthesis, serine => cysteine (M00021)
* Tryptophan biosynthesis, chorismate => tryptophan (M00023)
* C10-C20 isoprenoid biosynthesis, bacteria (M00364)
* C10-C20 isoprenoid biosynthesis, archaea (M00365)
* Glyoxylate cycle (M00012)
* Threonine biosynthesis, aspartate => homoserine => threonine (M00018)
* Leucine biosynthesis, 2-oxoisovalerate => 2-oxoisocaproate (M00432)
* C5 isoprenoid biosynthesis, mevalonate pathway, archaea (M00849)
* Bacterioruberin biosynthesis, archaea, lycopene => bacterioruberin (M01041)

Related pathways:
* Glycolysis / Gluconeogenesis; Citrate cycle (TCA cycle); Pentose phosphate pathway; Ascorbate and aldarate metabolism; Ubiquinone and other terpenoid-quinone biosynthesis; Arginine biosynthesis; Purine metabolism; Alanine, aspartate and glutamate metabolism; Glycine, serine and threonine metabolism; Monobactam biosynthesis; Cysteine and methionine metabolism; Valine, leucine and isoleucine degradation; Valine, leucine and isoleucine biosynthesis; Lysine biosynthesis; Histidine metabolism; Tryptophan metabolism; Phenylalanine, tyrosine and tryptophan biosynthesis; Novobiocin biosynthesis; Cyanoamino acid metabolism; Starch and sucrose metabolism; Streptomycin biosynthesis; Glycerophospholipid metabolism; alpha-Linolenic acid metabolism; Glyoxylate and dicarboxylate metabolism; Butanoate metabolism; Riboflavin metabolism; Pantothenate and CoA biosynthesis; Porphyrin metabolism; Terpenoid backbone biosynthesis; Carotenoid biosynthesis; Biosynthesis of various alkaloids; Biosynthesis of various plant secondary metabolites
